Degradation of aromatic compounds - Dorea longicatena
KEGG pathway dlo01220
Organism: Dorea longicatena (Prokaryotes > Bacteria > Clostridia > Dorea)
Projected from a reference pathway through KEGG orthologs, so not all of it need apply to this organism.
Class: Pathway map

Reactions
  Acetaldehyde => Acetyl-CoA. Acetaldehyde + CoA + NAD+ <=> Acetyl-CoA + NADH + H+ (R00228, EC 1.2.1.10). Catalysed by acetaldehyde dehydrogenase / alcohol dehydrogenase: adhE (K5I24_06705).
  Phenol => 4-Hydroxybenzoate. 4-Hydroxybenzoate <=> Phenol + CO2 (R01238, EC 4.1.1.61). Catalysed by flavin prenyltransferase: K5I24_09490.
  1-Hydroxymethylnaphthalene => 1-Naphthaldehyde. 1-Hydroxymethylnaphthalene + NAD+ <=> 1-Naphthaldehyde + NADH + H+ (R06917, EC 1.1.1.1). Catalysed by acetaldehyde dehydrogenase / alcohol dehydrogenase: adhE.
  (2-Naphthyl)methanol => 2-Naphthaldehyde. (2-Naphthyl)methanol + NAD+ <=> 2-Naphthaldehyde + NADH + H+ (R06927, EC 1.1.1.1). Catalysed by acetaldehyde dehydrogenase / alcohol dehydrogenase: adhE.
